Exchange and demand reactions in Lacticaseibacillus rhamnosus
Subsystem of Lactobacillus rhamnosus strain Lrh26 (Tjmoutinho/Lactobacillus), a genome-scale metabolic model of Lacticaseibacillus rhamnosus. It holds 106 reactions.

Boundary reactions, extracellular, both ways: H+; L-methionine R-oxide; Pb; Glycine; L-alanylglycine; ala-L-Thr-L; ala-L-glu-L; Salicin; Cd2+; GLUM; D-Fructose; Glycerol-3-phosphate; H2O; Cu2+; D-Mannitol; Cys-Gly; GLCN; NH3; hexanesulfonate; Fe2+; Maltose; Glycerol; Gly-Met; Phosphate; L-Methionine; Choline sulfate; Zn2+; Choline; ala-L-asp-L; Sucrose; Melibiose; ethanesulfonate; Dulcose; Taurine; Gly-Phe; D-Serine; L-Serine; Xylose; D-Methionine; N-Acetyl-D-glucosamine; Butyro-betaine; Gly-Cys; Ursin; LACT; XAN; Gly-Gln; Riboflavin; Amylotriose; Sorbitol; D-Alanine; Mg; D-Mannose; Thyminose; Isethionate; butanesulfonate; L-Lysine; BET; Gly-Tyr; fe3; Na+; Mn2+; Co2+; ARSENOBETAINE; L-Methionine S-oxide; Hg2+; Ala-Leu; L-Cysteate; gly-asp-L; D-Glucose; MOPS; TRHL; D-Ribose; crotonobetaine; Sulfoacetate; gly-pro-L; Maltohexaose; Gly-Leu; O2; gly-glu-L; methanesulfonate; Ala-Gln; Uracil; L-Glutamine; met-L-ala-L; gly-asn-L; K+; Ala-His; Thiamin; CELB; L-Inositol; CO2; L-Valine; Sulfate; L-Isoleucine; ocdca; Menaquinone 7; Folate; Spermidine; Heme; L-Arginine; L-Tryptophan; Nicotinamide ribonucleotide; Ca2+; PAN; Cl-.

Boundary reactions, cytosol, both ways: Biomass.